Glutamate metabolism in Bacillus cereus G9842
Subsystem of AGORA 1.03 Bacillus cereus G9842, a genome-scale metabolic model of Bacillus cereus G9842. It holds 11 reactions and 10 genes.

1. 1-pyrroline-5-carboxylate dehydrogenase (P5CD), EC 1.2.1.88, 1.5.1.12
   1-Pyrroline-5-carboxylate + 2 H2O + NAD+ => L-glutamate(1-) + H+ + NADH  (cytosol)
   Genes: 6666666.58845.peg.284

2. Glutamine Synthetase (GLNS), EC 6.3.1.2
   ATP + L-glutamate(1-) + Ammonium => ADP + L-glutamine + H+ + phosphate  (cytosol)
   Genes: 6666666.58845.peg.3668

3. glutaminase (GLUN), EC 1.4.1.13, 1.4.7.1, 3.5.1.2
   L-glutamine + H2O => L-glutamate(1-) + Ammonium  (cytosol)
   Genes: 6666666.58845.peg.3077 or 6666666.58845.peg.424

4. glutamate dehydrogenase (NAD) (GLUDxi), EC 1.4.1.2, 1.4.1.3, 1.4.1.4
   L-glutamate(1-) + H2O + NAD+ => 2-Oxoglutarate + H+ + NADH + Ammonium  (cytosol)
   Genes: 6666666.58845.peg.1392

5. 4-aminobutyrate transaminase (ABTA), EC 2.6.1.19
   4-Aminobutanoate + 2-Oxoglutarate => L-glutamate(1-) + Succinic semialdehyde  (cytosol)
   Genes: 6666666.58845.peg.299

6. glutamate dehydrogenase (NADP) (GLUDy), EC 1.4.1.13, 1.4.1.3, 1.4.1.4
   L-glutamate(1-) + H2O + NADP+ <=> 2-Oxoglutarate + H+ + NADPH + Ammonium  (cytosol)
   Genes: 6666666.58845.peg.1392

7. D-alanine transaminase (ALATA_D), EC 2.6.1.21
   2-Oxoglutarate + D-alanine <=> D-Glutamate + pyruvate  (cytosol)
   Genes: 6666666.58845.peg.2097 or 6666666.58845.peg.5233

8. glutamate racemase (GLUR), EC 5.1.1.3
   D-Glutamate <=> L-glutamate(1-)  (cytosol)
   Genes: 6666666.58845.peg.4523

9. L-Glutamate:NADP+ oxidoreductase (transaminating) (GLUOX)
   2 L-glutamate(1-) + NADP+ <=> 2-Oxoglutarate + L-glutamine + H+ + NADPH  (cytosol)
   Genes: 6666666.58845.peg.454

10. glutamate synthase (NADPH) (GLUSy), EC 1.4.1.13
   2-Oxoglutarate + L-glutamine + H+ + NADPH => 2 L-glutamate(1-) + NADP+  (cytosol)
   Genes: 6666666.58845.peg.454

11. 1-pyrroline-5-carboxylate dehydrogenase (PUTA3), EC 1.2.1.88, 1.5.1.12
   L-Glutamate 5-semialdehyde + H2O + NAD+ => L-glutamate(1-) + 2 H+ + NADH  (cytosol)
   Genes: 6666666.58845.peg.284